AGORA2 Helicobacter pylori Hp H 43: Lysine metabolism
Organism: Helicobacter pylori Hp H 43
13 reactions and 18 genes.
Reactions are grouped by the subsystem they have in other AGORA2 strains.

- N2-Acetyl-L-aminoadipyl-delta-phosphate + NADPH → N2-Acetyl-L-aminoadipate semialdehyde + NADP+ + phosphate in the cytoplasm. Lysine biosynthesis AAA pathway 2/AcetylCoA to Lysine, encoded by AYS17_RS01780 or WP_000860871.1. MetaNetX MNXR22677.
- H2O + Lysopine + NADP+ ⇌ H+ + L-lysine + NADPH + Pyruvate in the cytoplasm. N2-(D-1-carboxylethyl)-L-lysine:NADP+ oxidoreductase (L-lysine-forming), encoded by AYS17_RS01930 or WP_001882550.1.
- H+ + L-lysine → 1,5-Diaminopentane + CO2 in the cytoplasm. lysine decarboxylase (EC 4.1.1.18), encoded by WP_001158558.1 or AYS17_RS02385. MetaNetX MNXR3346.
- L-Aspartate 4-semialdehyde + Pyruvate ⇌ 4-hydroxy-tetrahydrodipicolinate + H2O + H+ in the cytoplasm. 4-hydroxy-tetrahydrodipicolinate synthase, encoded by 992048.3.1229.peg.
- 4-hydroxy-tetrahydrodipicolinate + H+ + NADH ⇌ H2O + NAD+ + 2,3,4,5-Tetrahydrodipicolinate in the cytoplasm. 4-hydroxy-tetrahydrodipicolinate reductase, encoded by 992048.3.552.peg.
- H2O + Succinyl-CoA + 2,3,4,5-Tetrahydrodipicolinate → CoA + N-Succinyl-2-L-amino-6-oxoheptanedioate in the cytoplasm. tetrahydrodipicolinate succinylase (EC 2.3.1.117), encoded by 992048.3.643.peg. MetaNetX MNXR5036.
- 2-Oxoglutarate + N-Succinyl-LL-2,6-diaminoheptanedioate ⇌ L-glutamate + N-Succinyl-2-L-amino-6-oxoheptanedioate in the cytoplasm. succinyldiaminopimelate transaminase (EC 2.6.1.17), encoded by 992048.3.641_9.peg. MetaNetX MNXR32377.
- H2O + NAD+ + L-saccharopinate(1-) ⇌ L-allysine + L-glutamate + H+ + NADH in the cytoplasm. N6-(L-1,3-Dicarboxypropyl)-L-lysine:NAD+ oxidoreductase, encoded by WP_025445008.1. MetaNetX MNXR70279.
- H2O + N6-Acetyl-LL-2,6-diaminoheptanedioate ⇌ LL-2,6-Diaminoheptanedioate + Acetate in the cytoplasm. N-acetyl-L,L-diaminopimelate deacetylase (EC 3.5.1.47), encoded by 992048.3.579_17.peg. MetaNetX MNXR6536.
- LL-2,6-Diaminoheptanedioate ⇌ meso-2,6-Diaminoheptanedioate in the cytoplasm. diaminopimelate epimerase (EC 5.1.1.7), encoded by AYS17_RS02885 or WP_000232434.1. MetaNetX MNXR1432.
- meso-2,6-Diaminoheptanedioate + H+ → CO2 + L-lysine in the cytoplasm. diaminopimelate decarboxylase (EC 4.1.1.20), encoded by 992048.3.1225_21.peg or 992048.3.1491_21.peg. MetaNetX MNXR1430.
- H2O + N-Succinyl-LL-2,6-diaminoheptanedioate → LL-2,6-Diaminoheptanedioate + Succinate in the cytoplasm. succinyl-diaminopimelate desuccinylase (EC 3.5.1.18), encoded by 992048.3.188.peg. MetaNetX MNXR4792.
- 2-oxoadipate(2-) + NAD+ + Ammonium ⇌ 2-aminomuconate(2-) + H2O + H+ + NADH in the cytoplasm. rxn01421, encoded by WP_001169391.1.